LPlantarum (Anna-cell/mimeco): poly(ribitol phosphate) wall teichoic acid biosynthesis II (S. aureus)
Organism: an organism or community that the file does not name
10 reactions and 13 genes.

1. ATP phosphohydrolase (protein-secreting), EC 7.1.2.2, 3.6.3.14
   H2O + ATP => Phosphate + H+ + ADP  (cytosol)
   Genes: (WP_003641441.1 and WP_003641443.1) or WP_003641002.1 or WP_003641003.1 or WP_003641775.1 or WP_003641894.1 or WP_003641921.1 or WP_003643214.1 or WP_003646029.1

2. UDP-N-acetyl-D-glucosamine 2-epimerase, EC 5.1.3.14
   H2O + UDP-N-acetylglucosamine => UDP + N-Acetyl-D-mannosamine  (cytosol)
   Genes: WP_003646267.1

3. UDP-N-acetyl-D-glucosamine 2-epimerase, EC 5.1.3.14
   UDP-N-acetylglucosamine <=> UDP-N-acetyl-D-mannosamine  (cytosol)
   Genes: WP_003646267.1

4. N-acetyl-D-mannosamine N-acetylmannosaminohydrolase, EC 5.1.3.14
   H2O + UDP-N-acetyl-D-mannosamine => UDP + N-Acetyl-D-mannosamine  (cytosol)
   Genes: WP_003646267.1

5. UDP-N-acetyl-D-mannosamine:N-acetyl-beta-D-glucosaminyldiphosphoundecaprenol beta-1,4-N-acetylmannosaminyltransferase, EC 2.4.1.187
   UDP-N-acetyl-D-mannosamine + Undecaprenyl diphospho N-acetyl-glucosamine <=> UDP + N-Acetyl-beta-D-mannosaminyl-1,4-N-acetyl-D- glucosaminyldiphosphoundecaprenol  (cytosol)
   Genes: WP_013355215.1

6. CTP:sn-glycerol-3-phosphate cytidylyltransferase, EC 2.7.7.39
   CTP + Glycerol-3-phosphate <=> PPi + CDPglycerol  (cytosol)
   Genes: WP_013355381.1

7. Teichoic acid (unsubstituted) export, EC 7.5.2.4, 3.6.3.40
   Prenol-45n teichoic acid + Peptidoglycan polymer (n-1 subunits) <=> H+ + Undecaprenylphosphate + glycerol teichoic acid (n=45), linked, unsubstituted  (cytosol)
   Genes: WP_003641921.1

8. UDP-N-acetyl-D-glucosamine:undecaprenyl-phosphate N-acetyl-D-glucosamine phosphotransferase, EC 2.7.8.33
   UDP-N-acetylglucosamine + Undecaprenylphosphate <=> UMP + Undecaprenyl diphospho N-acetyl-glucosamine  (cytosol)
   Genes: WP_003640988.1

9. Teichoic acid (glucose substituted) export, EC 7.5.2.4, 3.6.3.40
   Peptidoglycan polymer (n-1 subunits) + Prenol-45n teichoic acid-glucose substituted <=> H+ + Undecaprenylphosphate + glycerol teichoic acid (n=45), linked, glucose substituted  (cytosol)
   Genes: WP_003641921.1

10. Teichoic acid (D-alanine substituted) export, EC 7.5.2.4, 3.6.3.40
   Peptidoglycan polymer (n-1 subunits) + Prenol-45n teichoic acid-alanine substituted <=> H+ + Undecaprenylphosphate + glycerol teichoic acid (n=45), linked, D-ala substituted  (cytosol)
   Genes: WP_003641921.1

Genes: WP_003641441.1, WP_003641443.1, WP_003641002.1, WP_003641003.1, WP_003641775.1, WP_003641894.1, WP_003641921.1, WP_003643214.1, WP_003646029.1, WP_003646267.1, WP_013355381.1, WP_013355215.1, WP_003640988.1